O_786 (SysBioChalmers/EnzymeConstrained_humanModels): Ether lipid metabolism
Organism: Homo sapiens
8 reactions and 19 genes.

1. HMR_7598, EC 3.1.3.4
   2-acyl-1-alkyl-sn-glycero-3-phosphate + H2O => 1-alkyl-2-acylglycerol + Pi  (cytosol)
   Genes: PLPP1 or LPIN2 or PLPPR2 or LPIN3 or LPIN1 or PLPP5 or PLPP4

2. HMR_7600, EC 2.7.8.2
   1-alkyl-2-acylglycerol + CDP-choline => 1-radyl-2-acyl-sn-glycero-3-phosphocholine + CMP + H+  (cytosol)
   Genes: CHPT1 or CEPT1

3. HMR_7615, EC 3.1.1.4
   1-radyl-2-acyl-sn-glycero-3-phosphocholine + H2O => 1-organyl-2-lyso-sn-glycero-3-phosphocholine + H+ + fatty acid pool  (cytosol)
   Genes: PLA2G4C or PLA2G12A or PLAAT3 or PLA2G6 or PLA2G4B

4. HMR_7614, EC 2.3.1.23
   1-organyl-2-lyso-sn-glycero-3-phosphocholine + acyl-CoA pool => 1-radyl-2-acyl-sn-glycero-3-phosphocholine + CoA  (cytosol)
   Genes: LPCAT2 or LPCAT3 or LPCAT1 or LPCAT4

5. HMR_7610, EC 2.7.8.2
   1-alkyl-2-acetyl-sn-glycerol + CDP-choline <=> 2-acetyl-1-alkyl-sn-glycero-3-phosphocholine + CMP + H+  (cytosol)
   Genes: CHPT1 or CEPT1

6. fatty acyl-CoA reduction
   2 H+ + 2 NADPH + acyl-CoA pool => CoA + 2 NADP+ + Hydroxy Alkyl Chain  (peroxisome)
   Genes: FAR1

7. HMR_7602, EC 2.3.1.23
   1-(1-alkenyl)-sn-glycero-3-phosphoethanolamine + acyl-CoA pool => CoA + O-1-alk-1-enyl-2-acyl-sn-glycero-3-phosphoethanolamine  (cytosol)
   Genes: LPCAT2 or LPCAT3 or LPCAT1 or LPCAT4

8. HMR_7603, EC 3.1.1.4
   H2O + O-1-alk-1-enyl-2-acyl-sn-glycero-3-phosphoethanolamine => 1-(1-alkenyl)-sn-glycero-3-phosphoethanolamine + H+ + fatty acid pool  (cytosol)
   Genes: PLA2G4C or PLA2G12A or PLAAT3 or PLA2G6 or PLA2G4B